Model Exported from COBRA Toolbox (emilpaulitz/PCM): Selenocompound metabolism
Organism: Arabidopsis thaliana
14 reactions and 25 genes.

reaction | equation | compartment | EC | gene rule | PMID
Tr_SeO4: Diffusion of selenate (analogously to SO4) | Selenate [cytosol] ⇌ Selenate [chloroplast] | several | - | - | -
R04929: ATP:selenate adenylyltransferase | Adenosine 5-triphosphate + H+, proton + Selenate → Diphosphate, Pyrophosphate + Adenylyl selenate | chloroplast | 2.7.7.4 | APS3 [At4g14680] or APS4 [At5g43780] or APS1 [At3g22890] or APS2 [At1g19920] | -
R03596: hydrogen selenide:NADP+ oxidoreductase | 3 NADPH + 5 H+, proton + Selenite → 3 H2O, water + 3 NADP+ + Hydrogen selenide | chloroplast | 1.8.1.9 | LOC113314415 or lcl_NC_039366.1_prot_XP_026418997.1_3236 or lcl_NC_039368.1_prot_XP_026424014.1_1459 | -
R03600: Hydrogen-sulfide:ferredoxin oxidoreductase | 3 H2O, water + 6 Oxidized ferredoxin + Hydrogen selenide ⇌ 8 H+, proton + 6 Reduced ferredoxin + Selenite | chloroplast | 1.8.7.1 | LOC113310312 | -
R04931: S-adenosyl-L-methionine:thiol S-methyltransferase | S-Adenosylmethionine + L-Selenocysteine ⇌ Adenosylhomocysteine + H+, proton + Se-Methyl-L-selenocysteine | chloroplast | 2.1.1.9 | Q4VNK0 | -
R09369: S-adenosyl-L-methionine:methaneselenol Se-methyltransferase | S-Adenosylmethionine + Methaneselenol ⇌ Adenosylhomocysteine + H+, proton + Dimethyl selenide | chloroplast | 2.1.1.- | - | -
R09366: Se-methyl-L-selenocysteine methaneselenol-lyase (deaminating; pyruvate-forming) | H2O, water + Se-Methyl-L-selenocysteine → Ammonia + Pyruvate + Methaneselenol | chloroplast | 4.4.1.1, 4.4.1.13 | CBL [At3g57050] | -
R04941: selenocystathionine L-homocysteine-lyase (deaminating) | H2O, water + L-Selenocystathionine → Ammonia + Pyruvate + Selenohomocysteine | chloroplast | 4.4.1.13 | CBL [At3g57050] | -
Tr_SeHcys: Transport of Selenohomocysteine | Selenohomocysteine [chloroplast] → Selenohomocysteine [cytosol] | several | - | - | -
R03601: O3-Acetyl-L-serine acetate-lyase (adding hydrogen sulfide) | O-Acetyl-L-serine + Hydrogen selenide → Acetate + H+, proton + L-Selenocysteine | chloroplast | 2.5.1.47 | LOC113284643 or LOC113310566 or LOC113317991 or LOC113318056 or LOC113321748 or lcl_NC_039358.1_prot_XP_026421901.1_7214 or lcl_NC_039358.1_prot_XP_026421906.1_7225 or lcl_NC_039358.1_prot_XP_026421921.1_7220 or lcl_NC_039358.1_prot_XP_026421925.1_7222 or lcl_NC_039358.1_prot_XP_026421931.1_7221 or lcl_NC_039358.1_prot_XP_026421967.1_7227 or lcl_NC_039358.1_prot_XP_026421975.1_7228 or lcl_NC_039362.1_prot_XP_026389942.1_6918 or lcl_NC_039362.1_prot_XP_026389944.1_6917 | -
SeCTHS_h: plant cystathionine gamma-synthase | O-Phosphohomoserine + L-Selenocysteine → Orthophosphate + L-Selenocystathionine | chloroplast | 2.5.1.48 | MTO1 [At3g01120] | -
Boundary reactions, cytosol, both ways: Selenate.
Boundary reactions, cytosol, leaves the system: Selenohomocysteine.
Boundary reactions, chloroplast, leaves the system: Dimethyl selenide.

Genes: LOC113314415, lcl_NC_039366.1_prot_XP_026418997.1_3236, lcl_NC_039368.1_prot_XP_026424014.1_1459, LOC113310312, LOC113284643, LOC113310566, LOC113317991, LOC113318056, LOC113321748, lcl_NC_039358.1_prot_XP_026421901.1_7214, lcl_NC_039358.1_prot_XP_026421906.1_7225, lcl_NC_039358.1_prot_XP_026421921.1_7220, lcl_NC_039358.1_prot_XP_026421925.1_7222, lcl_NC_039358.1_prot_XP_026421931.1_7221, lcl_NC_039358.1_prot_XP_026421967.1_7227, lcl_NC_039358.1_prot_XP_026421975.1_7228, lcl_NC_039362.1_prot_XP_026389942.1_6918, lcl_NC_039362.1_prot_XP_026389944.1_6917, APS3, APS4, APS1, APS2, CBL, MTO1, Q4VNK0